Transport in Latilactobacillus curvatus
Subsystem of Latilactobacillus_curvatus_ELA204023__testmultiplegenomes.RAST.fbamodel (TheMEMOLab/SalmonMicrobialGenomeAtlas_SMGA), a genome-scale metabolic model of Latilactobacillus curvatus. It holds 118 reactions and 96 genes.
The model file names no subsystems; reactions are grouped by the subsystem or pathway that their identifiers have in BiGG, VMH, KEGG or MetaCyc, so a group may be only a fragment of its pathway.

1. phosphate transporting ATPase, EC 3.6.3.27, 3.A.1.7.-, 7.3.2.1
   H2O [cytosol_0] + ATP [cytosol_0] + Phosphate [extracellular_0] → ADP [cytosol_0] + 2 Phosphate [cytosol_0] + H+ [cytosol_0]
   Genes: (Latilactobacillus_curvatus_ELA204023__testmultiplegenomes.RAST.CDS.339 or Latilactobacillus_curvatus_ELA204023__testmultiplegenomes.RAST.CDS.799) or Latilactobacillus_curvatus_ELA204023__testmultiplegenomes.RAST.CDS.340 or (Latilactobacillus_curvatus_ELA204023__testmultiplegenomes.RAST.CDS.343 or Latilactobacillus_curvatus_ELA204023__testmultiplegenomes.RAST.CDS.342) or (Latilactobacillus_curvatus_ELA204023__testmultiplegenomes.RAST.CDS.744 or Latilactobacillus_curvatus_ELA204023__testmultiplegenomes.RAST.CDS.503 or Latilactobacillus_curvatus_ELA204023__testmultiplegenomes.RAST.CDS.298) or Latilactobacillus_curvatus_ELA204023__testmultiplegenomes.RAST.CDS.341

2. D glucose transport via PEP Pyr PTS
   D-Glucose [extracellular_0] + Phosphoenolpyruvate [cytosol_0] → Pyruvate [cytosol_0] + D-glucose-6-phosphate [cytosol_0]
   Genes: Latilactobacillus_curvatus_ELA204023__testmultiplegenomes.RAST.CDS.148 or Latilactobacillus_curvatus_ELA204023__testmultiplegenomes.RAST.CDS.149

3. salicin transport via PEP:Pyr PTS
   Phosphoenolpyruvate [cytosol_0] + Salicin [extracellular_0] ⇌ Pyruvate [cytosol_0] + Salicin-6P [cytosol_0]
   Genes: Latilactobacillus_curvatus_ELA204023__testmultiplegenomes.RAST.CDS.148

4. D-glucosamine transport via PEP:Pyr PTS
   Phosphoenolpyruvate [cytosol_0] + GLUM [extracellular_0] ⇌ Pyruvate [cytosol_0] + D-Glucosamine phosphate [cytosol_0]
   Genes: Latilactobacillus_curvatus_ELA204023__testmultiplegenomes.RAST.CDS.148

5. D-fructose transport via PEP:Pyr PTS
   Phosphoenolpyruvate [cytosol_0] + D-Fructose [extracellular_0] ⇌ Pyruvate [cytosol_0] + D-fructose-1-phosphate [cytosol_0]
   Genes: Latilactobacillus_curvatus_ELA204023__testmultiplegenomes.RAST.CDS.1709 or Latilactobacillus_curvatus_ELA204023__testmultiplegenomes.RAST.CDS.148 or Latilactobacillus_curvatus_ELA204023__testmultiplegenomes.RAST.CDS.1709 or Latilactobacillus_curvatus_ELA204023__testmultiplegenomes.RAST.CDS.1709

6. mannitol transport via PEP:Pyr PTS
   Phosphoenolpyruvate [cytosol_0] + D-Mannitol [extracellular_0] ⇌ Pyruvate [cytosol_0] + D-mannitol-1-phosphate [cytosol_0]
   Genes: Latilactobacillus_curvatus_ELA204023__testmultiplegenomes.RAST.CDS.148

7. maltose transport via PEP:Pyr PTS
   Phosphoenolpyruvate [cytosol_0] + Maltose [extracellular_0] ⇌ Pyruvate [cytosol_0] + maltose-6-phosphate [cytosol_0]
   Genes: Latilactobacillus_curvatus_ELA204023__testmultiplegenomes.RAST.CDS.148

8. sucrose transport via PEP:Pyr PTS
   Phosphoenolpyruvate [cytosol_0] + Sucrose [extracellular_0] ⇌ Pyruvate [cytosol_0] + 6-Phosphosucrose [cytosol_0]
   Genes: Latilactobacillus_curvatus_ELA204023__testmultiplegenomes.RAST.CDS.148

9. Galactitol transport via PEP:Pyr PTS
   Phosphoenolpyruvate [cytosol_0] + Dulcose [extracellular_0] ⇌ Pyruvate [cytosol_0] + Galactitol 1-phosphate [cytosol_0]
   Genes: Latilactobacillus_curvatus_ELA204023__testmultiplegenomes.RAST.CDS.148 or Latilactobacillus_curvatus_ELA204023__testmultiplegenomes.RAST.CDS.31

10. N-Acetyl-D-glucosamine transport via PEP:Pyr PTS
   Phosphoenolpyruvate [cytosol_0] + N-Acetyl-D-glucosamine [extracellular_0] ⇌ Pyruvate [cytosol_0] + N-Acetyl-D-glucosamine 6-phosphate [cytosol_0]
   Genes: Latilactobacillus_curvatus_ELA204023__testmultiplegenomes.RAST.CDS.1363 and Latilactobacillus_curvatus_ELA204023__testmultiplegenomes.RAST.CDS.148

11. arbutin transport via PEP:Pyr PTS
   Phosphoenolpyruvate [cytosol_0] + Ursin [extracellular_0] ⇌ Pyruvate [cytosol_0] + Arbutin-6P [cytosol_0]
   Genes: Latilactobacillus_curvatus_ELA204023__testmultiplegenomes.RAST.CDS.148

12. D-sorbitol transport via PEP:Pyr PTS (periplasm)
   Phosphoenolpyruvate [cytosol_0] + Sorbitol [extracellular_0] ⇌ Pyruvate [cytosol_0] + Sorbitol 6-phosphate [cytosol_0]
   Genes: Latilactobacillus_curvatus_ELA204023__testmultiplegenomes.RAST.CDS.148

13. D-mannose transport via PEP:Pyr PTS
   Phosphoenolpyruvate [cytosol_0] + D-Mannose [extracellular_0] ⇌ Pyruvate [cytosol_0] + D-mannose-6-phosphate [cytosol_0]
   Genes: (Latilactobacillus_curvatus_ELA204023__testmultiplegenomes.RAST.CDS.1641 or Latilactobacillus_curvatus_ELA204023__testmultiplegenomes.RAST.CDS.1184) or (Latilactobacillus_curvatus_ELA204023__testmultiplegenomes.RAST.CDS.148 and Latilactobacillus_curvatus_ELA204023__testmultiplegenomes.RAST.CDS.706) or (Latilactobacillus_curvatus_ELA204023__testmultiplegenomes.RAST.CDS.1181 or Latilactobacillus_curvatus_ELA204023__testmultiplegenomes.RAST.CDS.706) or Latilactobacillus_curvatus_ELA204023__testmultiplegenomes.RAST.CDS.1639 or (Latilactobacillus_curvatus_ELA204023__testmultiplegenomes.RAST.CDS.1186 or Latilactobacillus_curvatus_ELA204023__testmultiplegenomes.RAST.CDS.1639) or (Latilactobacillus_curvatus_ELA204023__testmultiplegenomes.RAST.CDS.1640 or Latilactobacillus_curvatus_ELA204023__testmultiplegenomes.RAST.CDS.1185 or Latilactobacillus_curvatus_ELA204023__testmultiplegenomes.RAST.CDS.706)

14. trehalose transport via PEP:Pyr PTS
   Phosphoenolpyruvate [cytosol_0] + TRHL [extracellular_0] ⇌ Pyruvate [cytosol_0] + Trehalose 6-phosphate [cytosol_0]
   Genes: Latilactobacillus_curvatus_ELA204023__testmultiplegenomes.RAST.CDS.1360 or Latilactobacillus_curvatus_ELA204023__testmultiplegenomes.RAST.CDS.1360 or Latilactobacillus_curvatus_ELA204023__testmultiplegenomes.RAST.CDS.1360 or Latilactobacillus_curvatus_ELA204023__testmultiplegenomes.RAST.CDS.148

15. cellobiose transport via PEP:Pyr PTS
   Phosphoenolpyruvate [cytosol_0] + CELB [extracellular_0] ⇌ Pyruvate [cytosol_0] + cellobiose 6-phoshate [cytosol_0]
   Genes: Latilactobacillus_curvatus_ELA204023__testmultiplegenomes.RAST.CDS.437 or (Latilactobacillus_curvatus_ELA204023__testmultiplegenomes.RAST.CDS.141 or Latilactobacillus_curvatus_ELA204023__testmultiplegenomes.RAST.CDS.753 or Latilactobacillus_curvatus_ELA204023__testmultiplegenomes.RAST.CDS.142 or Latilactobacillus_curvatus_ELA204023__testmultiplegenomes.RAST.CDS.1689 or Latilactobacillus_curvatus_ELA204023__testmultiplegenomes.RAST.CDS.424 or Latilactobacillus_curvatus_ELA204023__testmultiplegenomes.RAST.CDS.1688 or Latilactobacillus_curvatus_ELA204023__testmultiplegenomes.RAST.CDS.143 or Latilactobacillus_curvatus_ELA204023__testmultiplegenomes.RAST.CDS.367 or Latilactobacillus_curvatus_ELA204023__testmultiplegenomes.RAST.CDS.368) or Latilactobacillus_curvatus_ELA204023__testmultiplegenomes.RAST.CDS.1237

16. N-acetylmuramate transport via PEP:Pyr PTS (periplasm)
   Phosphoenolpyruvate [cytosol_0] + N-Acetylmuramate [extracellular_0] ⇌ Pyruvate [cytosol_0] + MurNAc 6-phosphate [cytosol_0]
   Genes: Latilactobacillus_curvatus_ELA204023__testmultiplegenomes.RAST.CDS.1158 or Latilactobacillus_curvatus_ELA204023__testmultiplegenomes.RAST.CDS.1158

17. O2 transport via diffusion
   O2 [extracellular_0] → O2 [cytosol_0]
   Genes: unknown gene

18. CO2 transporter via diffusion
   CO2 [extracellular_0] ⇌ CO2 [cytosol_0]
   Genes: unknown gene

19. Methane Transport
   Methane [extracellular_0] ⇌ Methane [cytosol_0]
   Genes: unknown gene

20. Proton sodium antiport
   2 H+ [cytosol_0] + Na+ [extracellular_0] ⇌ 2 H+ [extracellular_0] + Na+ [cytosol_0]
   Genes: (Latilactobacillus_curvatus_ELA204023__testmultiplegenomes.RAST.CDS.1616 or Latilactobacillus_curvatus_ELA204023__testmultiplegenomes.RAST.CDS.1329) or (Latilactobacillus_curvatus_ELA204023__testmultiplegenomes.RAST.CDS.1616 or Latilactobacillus_curvatus_ELA204023__testmultiplegenomes.RAST.CDS.1329) or Latilactobacillus_curvatus_ELA204023__testmultiplegenomes.RAST.CDS.46 or Latilactobacillus_curvatus_ELA204023__testmultiplegenomes.RAST.CDS.738 or Latilactobacillus_curvatus_ELA204023__testmultiplegenomes.RAST.CDS.957 or Latilactobacillus_curvatus_ELA204023__testmultiplegenomes.RAST.CDS.956 or Latilactobacillus_curvatus_ELA204023__testmultiplegenomes.RAST.CDS.958 or Latilactobacillus_curvatus_ELA204023__testmultiplegenomes.RAST.CDS.168

21. hydrogen transport via diffusion (extracellular to periplasm)
   H2 [cytosol_0] ⇌ H2 [extracellular_0]
   Genes: unknown gene

22. H2Ot5
   H2O [extracellular_0] ⇌ H2O [cytosol_0]
   Genes: unknown gene

23. acetate reversible transport via proton symport, EC 2.A.1.13.-
   Acetate [cytosol_0] + H+ [cytosol_0] → H+ [extracellular_0] + Acetate [extracellular_0]
   Genes: unknown gene

24. L-methionine R-oxide transport via ABC system
   H2O [cytosol_0] + ATP [cytosol_0] + L-methionine R-oxide [extracellular_0] → ADP [cytosol_0] + Phosphate [cytosol_0] + H+ [cytosol_0] + L-methionine R-oxide [cytosol_0]
   Genes: Latilactobacillus_curvatus_ELA204023__testmultiplegenomes.RAST.CDS.538 and Latilactobacillus_curvatus_ELA204023__testmultiplegenomes.RAST.CDS.539

25. Lead (Pb+2) ABC transporter
   H2O [cytosol_0] + ATP [cytosol_0] + Pb [cytosol_0] → ADP [cytosol_0] + Phosphate [cytosol_0] + H+ [cytosol_0] + Pb [extracellular_0]
   Genes: Latilactobacillus_curvatus_ELA204023__testmultiplegenomes.RAST.CDS.146 or Latilactobacillus_curvatus_ELA204023__testmultiplegenomes.RAST.CDS.256

26. Transport of putrescine extracellular
   H+ [extracellular_0] + Putrescine [extracellular_0] → H+ [cytosol_0] + Putrescine [cytosol_0]
   Genes: Latilactobacillus_curvatus_ELA204023__testmultiplegenomes.RAST.CDS.37

27. putrescine/ornithine antiporter (periplasm)
   Ornithine [cytosol_0] + Putrescine [extracellular_0] ⇌ Ornithine [extracellular_0] + Putrescine [cytosol_0]
   Genes: Latilactobacillus_curvatus_ELA204023__testmultiplegenomes.RAST.CDS.37

28. arginine/ornithine antiporter (periplasm)
   L-Arginine [extracellular_0] + Ornithine [cytosol_0] ⇌ L-Arginine [cytosol_0] + Ornithine [extracellular_0]
   Genes: Latilactobacillus_curvatus_ELA204023__testmultiplegenomes.RAST.CDS.1713 or Latilactobacillus_curvatus_ELA204023__testmultiplegenomes.RAST.CDS.1801

29. ARGt2
   L-Arginine [extracellular_0] + H+ [extracellular_0] ⇌ L-Arginine [cytosol_0] + H+ [cytosol_0]
   Genes: unknown gene

30. Cadmium translocating P type ATPase, EC 3.6.3.3, 3.6.3.46, 3.A.3.-.-
   H2O [cytosol_0] + ATP [cytosol_0] + Cd2+ [cytosol_0] → ADP [cytosol_0] + Phosphate [cytosol_0] + H+ [cytosol_0] + Cd2+ [extracellular_0]
   Genes: Latilactobacillus_curvatus_ELA204023__testmultiplegenomes.RAST.CDS.146 or Latilactobacillus_curvatus_ELA204023__testmultiplegenomes.RAST.CDS.256

31. D gluconate transport via proton symport reversible
   H+ [extracellular_0] + GLCN [extracellular_0] ⇌ H+ [cytosol_0] + GLCN [cytosol_0]
   Genes: Latilactobacillus_curvatus_ELA204023__testmultiplegenomes.RAST.CDS.410

32. potassium irreversible transport via proton symporter, EC 2.A.37.-.-
   H+ [extracellular_0] + K+ [extracellular_0] ⇌ H+ [cytosol_0] + K+ [cytosol_0]
   Genes: Latilactobacillus_curvatus_ELA204023__testmultiplegenomes.RAST.CDS.489 or Latilactobacillus_curvatus_ELA204023__testmultiplegenomes.RAST.CDS.1819

33. nonpolar amino acid transporting ATPase, EC 3.6.3.22
   H2O [cytosol_0] + ATP [cytosol_0] + L-Methionine [extracellular_0] → ADP [cytosol_0] + Phosphate [cytosol_0] + L-Methionine [cytosol_0] + H+ [cytosol_0]
   Genes: (Latilactobacillus_curvatus_ELA204023__testmultiplegenomes.RAST.CDS.539 and Latilactobacillus_curvatus_ELA204023__testmultiplegenomes.RAST.CDS.538) or Latilactobacillus_curvatus_ELA204023__testmultiplegenomes.RAST.CDS.537

34. L-methionine reversible transport via proton symport
   L-Methionine [extracellular_0] + H+ [extracellular_0] ⇌ H+ [cytosol_0] + L-Methionine [cytosol_0]
   Genes: unknown gene

35. Choline ABC transport
   H2O [cytosol_0] + ATP [cytosol_0] + Choline sulfate [extracellular_0] → ADP [cytosol_0] + Phosphate [cytosol_0] + H+ [cytosol_0] + Choline sulfate [cytosol_0]
   Genes: Latilactobacillus_curvatus_ELA204023__testmultiplegenomes.RAST.CDS.955

36. zinc transport via ABC system, EC 3.A.1.15.-, 7.2.2.s
   H2O [cytosol_0] + ATP [cytosol_0] + Zn2+ [extracellular_0] → ADP [cytosol_0] + Phosphate [cytosol_0] + Zn2+ [cytosol_0] + H+ [cytosol_0]
   Genes: Latilactobacillus_curvatus_ELA204023__testmultiplegenomes.RAST.CDS.1083 or Latilactobacillus_curvatus_ELA204023__testmultiplegenomes.RAST.CDS.1081 or Latilactobacillus_curvatus_ELA204023__testmultiplegenomes.RAST.CDS.1082

37. choline transport via ABC system
   H2O [cytosol_0] + ATP [cytosol_0] + Choline [extracellular_0] → ADP [cytosol_0] + Phosphate [cytosol_0] + H+ [cytosol_0] + Choline [cytosol_0]
   Genes: Latilactobacillus_curvatus_ELA204023__testmultiplegenomes.RAST.CDS.957 or Latilactobacillus_curvatus_ELA204023__testmultiplegenomes.RAST.CDS.955 or Latilactobacillus_curvatus_ELA204023__testmultiplegenomes.RAST.CDS.956 or Latilactobacillus_curvatus_ELA204023__testmultiplegenomes.RAST.CDS.958

38. choline transport via proton symport (periplasm)
   H+ [extracellular_0] + Choline [extracellular_0] ⇌ H+ [cytosol_0] + Choline [cytosol_0]
   Genes: Latilactobacillus_curvatus_ELA204023__testmultiplegenomes.RAST.CDS.1104

39. L-carnitine outward transport (H+ antiport)
   H+ [extracellular_0] + Carnitine [extracellular_0] ⇌ H+ [cytosol_0] + Carnitine [cytosol_0]
   Genes: Latilactobacillus_curvatus_ELA204023__testmultiplegenomes.RAST.CDS.1104

40. D methionine transport via ABC system, EC 7.4.2.j
   H2O [cytosol_0] + ATP [cytosol_0] + D-Methionine [extracellular_0] → ADP [cytosol_0] + Phosphate [cytosol_0] + H+ [cytosol_0] + D-Methionine [cytosol_0]
   Genes: Latilactobacillus_curvatus_ELA204023__testmultiplegenomes.RAST.CDS.539 and Latilactobacillus_curvatus_ELA204023__testmultiplegenomes.RAST.CDS.538

41. Aspartate-H+ symport
   L-Aspartate [extracellular_0] + H+ [extracellular_0] ⇌ L-Aspartate [cytosol_0] + H+ [cytosol_0]
   Genes: Latilactobacillus_curvatus_ELA204023__testmultiplegenomes.RAST.CDS.1638

42. Butyro-betaine ABC transport
   H2O [cytosol_0] + ATP [cytosol_0] + Butyro-betaine [extracellular_0] → ADP [cytosol_0] + Phosphate [cytosol_0] + H+ [cytosol_0] + Butyro-betaine [cytosol_0]
   Genes: (Latilactobacillus_curvatus_ELA204023__testmultiplegenomes.RAST.CDS.418 or Latilactobacillus_curvatus_ELA204023__testmultiplegenomes.RAST.CDS.1042) and (Latilactobacillus_curvatus_ELA204023__testmultiplegenomes.RAST.CDS.419 or Latilactobacillus_curvatus_ELA204023__testmultiplegenomes.RAST.CDS.1042) and (Latilactobacillus_curvatus_ELA204023__testmultiplegenomes.RAST.CDS.417 or Latilactobacillus_curvatus_ELA204023__testmultiplegenomes.RAST.CDS.1041)

43. Gly-Cys ABC transporters, EC 3.A.1.5.-
   H2O [cytosol_0] + ATP [cytosol_0] + Gly-Cys [extracellular_0] → ADP [cytosol_0] + Phosphate [cytosol_0] + H+ [cytosol_0] + Gly-Cys [cytosol_0]
   Genes: Latilactobacillus_curvatus_ELA204023__testmultiplegenomes.RAST.CDS.1674 or Latilactobacillus_curvatus_ELA204023__testmultiplegenomes.RAST.CDS.1673

44. putrescine transport via ABC system, EC 3.6.3.31
   H2O [cytosol_0] + ATP [cytosol_0] + Putrescine [extracellular_0] → ADP [cytosol_0] + Phosphate [cytosol_0] + H+ [cytosol_0] + Putrescine [cytosol_0]
   Genes: Latilactobacillus_curvatus_ELA204023__testmultiplegenomes.RAST.CDS.52 or Latilactobacillus_curvatus_ELA204023__testmultiplegenomes.RAST.CDS.51 or Latilactobacillus_curvatus_ELA204023__testmultiplegenomes.RAST.CDS.54 or Latilactobacillus_curvatus_ELA204023__testmultiplegenomes.RAST.CDS.53

45. Xanthine ion-coupled transport, EC 2.A.40.-.-
   H+ [extracellular_0] + XAN [extracellular_0] ⇌ H+ [cytosol_0] + XAN [cytosol_0]
   Genes: Latilactobacillus_curvatus_ELA204023__testmultiplegenomes.RAST.CDS.978 or Latilactobacillus_curvatus_ELA204023__testmultiplegenomes.RAST.CDS.413

46. allantoin transport in via proton symport
   H+ [extracellular_0] + Allantoin [extracellular_0] ⇌ H+ [cytosol_0] + Allantoin [cytosol_0]
   Genes: Latilactobacillus_curvatus_ELA204023__testmultiplegenomes.RAST.CDS.1348

47. riboflavin transport in via proton symport
   H+ [extracellular_0] + Riboflavin [extracellular_0] ⇌ H+ [cytosol_0] + Riboflavin [cytosol_0]
   Genes: Latilactobacillus_curvatus_ELA204023__testmultiplegenomes.RAST.CDS.206

48. L arabinose transport via ABC system
   H2O [cytosol_0] + ATP [cytosol_0] + L-Arabinose [extracellular_0] → ADP [cytosol_0] + Phosphate [cytosol_0] + H+ [cytosol_0] + L-Arabinose [cytosol_0]
   Genes: Latilactobacillus_curvatus_ELA204023__testmultiplegenomes.RAST.CDS.1630

49. cytosine transport in via proton symport
   H+ [extracellular_0] + Cytosine [extracellular_0] ⇌ H+ [cytosol_0] + Cytosine [cytosol_0]
   Genes: Latilactobacillus_curvatus_ELA204023__testmultiplegenomes.RAST.CDS.1348

50. K plus importing ATPase, EC 3.6.3.10, 3.6.3.12, 7.2.2.d
   H2O [cytosol_0] + ATP [cytosol_0] + K+ [extracellular_0] → ADP [cytosol_0] + Phosphate [cytosol_0] + H+ [cytosol_0] + K+ [cytosol_0]
   Genes: Latilactobacillus_curvatus_ELA204023__testmultiplegenomes.RAST.CDS.1823 or Latilactobacillus_curvatus_ELA204023__testmultiplegenomes.RAST.CDS.1822 or Latilactobacillus_curvatus_ELA204023__testmultiplegenomes.RAST.CDS.1824

51. Thiamine transporter
   H+ [extracellular_0] + Thiamin [extracellular_0] ⇌ H+ [cytosol_0] + Thiamin [cytosol_0]
   Genes: Latilactobacillus_curvatus_ELA204023__testmultiplegenomes.RAST.CDS.1348

52. Maltose-ABC transport, EC 3.6.3.18, 3.6.3.19, 3.A.1.1.-
   H2O [cytosol_0] + ATP [cytosol_0] + Maltose [extracellular_0] → ADP [cytosol_0] + Phosphate [cytosol_0] + H+ [cytosol_0] + Maltose [cytosol_0]
   Genes: Latilactobacillus_curvatus_ELA204023__testmultiplegenomes.RAST.CDS.1630

53. Glycine betaine transport via ABC system, EC 3.A.1.12.-
   H2O [cytosol_0] + ATP [cytosol_0] + BET [extracellular_0] → ADP [cytosol_0] + Phosphate [cytosol_0] + H+ [cytosol_0] + BET [cytosol_0]
   Genes: (Latilactobacillus_curvatus_ELA204023__testmultiplegenomes.RAST.CDS.417 or Latilactobacillus_curvatus_ELA204023__testmultiplegenomes.RAST.CDS.1041) or ((Latilactobacillus_curvatus_ELA204023__testmultiplegenomes.RAST.CDS.418 or Latilactobacillus_curvatus_ELA204023__testmultiplegenomes.RAST.CDS.1042) and (Latilactobacillus_curvatus_ELA204023__testmultiplegenomes.RAST.CDS.419 or Latilactobacillus_curvatus_ELA204023__testmultiplegenomes.RAST.CDS.1042) and (Latilactobacillus_curvatus_ELA204023__testmultiplegenomes.RAST.CDS.1041 or Latilactobacillus_curvatus_ELA204023__testmultiplegenomes.RAST.CDS.417))

54. Glycine betaine transport via proton symport reversible, EC 2.A.1.6.-
   H+ [extracellular_0] + BET [extracellular_0] ⇌ H+ [cytosol_0] + BET [cytosol_0]
   Genes: Latilactobacillus_curvatus_ELA204023__testmultiplegenomes.RAST.CDS.1104

55. ATP phosphohydrolase ferric ion transporting, EC 3.6.3.30, 7.2.2.e
   H2O [cytosol_0] + ATP [cytosol_0] + fe3 [extracellular_0] → ADP [cytosol_0] + Phosphate [cytosol_0] + H+ [cytosol_0] + fe3 [cytosol_0]
   Genes: unknown gene

56. manganese transport in via proton symport, EC 2.A.55.-.-
   Mn2+ [extracellular_0] + H+ [extracellular_0] → Mn2+ [cytosol_0] + H+ [cytosol_0]
   Genes: Latilactobacillus_curvatus_ELA204023__testmultiplegenomes.RAST.CDS.411 or Latilactobacillus_curvatus_ELA204023__testmultiplegenomes.RAST.CDS.1115

57. cobalt (Co+2) transport via diffusion (extracellular to periplasm)
   Co2+ [cytosol_0] ⇌ Co2+ [extracellular_0]
   Genes: Latilactobacillus_curvatus_ELA204023__testmultiplegenomes.RAST.CDS.951 or Latilactobacillus_curvatus_ELA204023__testmultiplegenomes.RAST.CDS.1893 or Latilactobacillus_curvatus_ELA204023__testmultiplegenomes.RAST.CDS.312

58. arsenobetaine transport in via ABC system
   H2O [cytosol_0] + ATP [cytosol_0] + ARSENOBETAINE [extracellular_0] → ADP [cytosol_0] + Phosphate [cytosol_0] + H+ [cytosol_0] + ARSENOBETAINE [cytosol_0]
   Genes: (Latilactobacillus_curvatus_ELA204023__testmultiplegenomes.RAST.CDS.417 or Latilactobacillus_curvatus_ELA204023__testmultiplegenomes.RAST.CDS.1041) and (Latilactobacillus_curvatus_ELA204023__testmultiplegenomes.RAST.CDS.1042 or Latilactobacillus_curvatus_ELA204023__testmultiplegenomes.RAST.CDS.419) and (Latilactobacillus_curvatus_ELA204023__testmultiplegenomes.RAST.CDS.1042 or Latilactobacillus_curvatus_ELA204023__testmultiplegenomes.RAST.CDS.418)

59. L-methionine S-oxide transport via ABC system
   H2O [cytosol_0] + ATP [cytosol_0] + L-Methionine S-oxide [extracellular_0] → ADP [cytosol_0] + Phosphate [cytosol_0] + H+ [cytosol_0] + L-Methionine S-oxide [cytosol_0]
   Genes: Latilactobacillus_curvatus_ELA204023__testmultiplegenomes.RAST.CDS.538 and Latilactobacillus_curvatus_ELA204023__testmultiplegenomes.RAST.CDS.539

60. Mercury (Hg+2) ABC transporter (periplasm)
   H2O [cytosol_0] + ATP [cytosol_0] + Hg2+ [cytosol_0] → ADP [cytosol_0] + Phosphate [cytosol_0] + H+ [cytosol_0] + Hg2+ [extracellular_0]
   Genes: Latilactobacillus_curvatus_ELA204023__testmultiplegenomes.RAST.CDS.146 or Latilactobacillus_curvatus_ELA204023__testmultiplegenomes.RAST.CDS.256

61. GLUt2
   L-Glutamate [extracellular_0] + H+ [extracellular_0] ⇌ L-Glutamate [cytosol_0] + H+ [cytosol_0]
   Genes: Latilactobacillus_curvatus_ELA204023__testmultiplegenomes.RAST.CDS.1638

62. monosaccharide transporting ATPase, EC 3.6.3.17
   H2O [cytosol_0] + ATP [cytosol_0] + D-Ribose [extracellular_0] → ADP [cytosol_0] + Phosphate [cytosol_0] + H+ [cytosol_0] + D-Ribose [cytosol_0]
   Genes: Latilactobacillus_curvatus_ELA204023__testmultiplegenomes.RAST.CDS.1137 or Latilactobacillus_curvatus_ELA204023__testmultiplegenomes.RAST.CDS.1136

63. Crotono-betaine ABC transport
   H2O [cytosol_0] + ATP [cytosol_0] + crotonobetaine [extracellular_0] → ADP [cytosol_0] + Phosphate [cytosol_0] + H+ [cytosol_0] + crotonobetaine [cytosol_0]
   Genes: (Latilactobacillus_curvatus_ELA204023__testmultiplegenomes.RAST.CDS.1042 or Latilactobacillus_curvatus_ELA204023__testmultiplegenomes.RAST.CDS.418) and (Latilactobacillus_curvatus_ELA204023__testmultiplegenomes.RAST.CDS.419 or Latilactobacillus_curvatus_ELA204023__testmultiplegenomes.RAST.CDS.1042) and (Latilactobacillus_curvatus_ELA204023__testmultiplegenomes.RAST.CDS.1041 or Latilactobacillus_curvatus_ELA204023__testmultiplegenomes.RAST.CDS.417)

64. Biotin ABC transporter
   H2O [cytosol_0] + ATP [cytosol_0] + BIOT [extracellular_0] → ADP [cytosol_0] + Phosphate [cytosol_0] + H+ [cytosol_0] + BIOT [cytosol_0]
   Genes: Latilactobacillus_curvatus_ELA204023__testmultiplegenomes.RAST.CDS.551

65. Biotin uptake
   H+ [extracellular_0] + BIOT [extracellular_0] ⇌ BIOT [cytosol_0] + H+ [cytosol_0]
   Genes: unknown gene

66. ABC type manganese permease complex, EC 3.6.3.35, 3.A.1.15.-, 7.2.2.c
   H2O [cytosol_0] + ATP [cytosol_0] + Mn2+ [extracellular_0] → ADP [cytosol_0] + Phosphate [cytosol_0] + Mn2+ [cytosol_0] + H+ [cytosol_0]
   Genes: Latilactobacillus_curvatus_ELA204023__testmultiplegenomes.RAST.CDS.1178 and Latilactobacillus_curvatus_ELA204023__testmultiplegenomes.RAST.CDS.1180 and Latilactobacillus_curvatus_ELA204023__testmultiplegenomes.RAST.CDS.1179

67. Uracil permease, EC 2.A.40.-.-
   H+ [extracellular_0] + Uracil [extracellular_0] ⇌ H+ [cytosol_0] + Uracil [cytosol_0]
   Genes: Latilactobacillus_curvatus_ELA204023__testmultiplegenomes.RAST.CDS.1348 or Latilactobacillus_curvatus_ELA204023__testmultiplegenomes.RAST.CDS.276 or Latilactobacillus_curvatus_ELA204023__testmultiplegenomes.RAST.CDS.276

68. ATP phosphohydrolase polar amino acid importing, EC 3.6.3.21, 7.4.2.1
   H2O [cytosol_0] + ATP [cytosol_0] + L-Glutamine [extracellular_0] → ADP [cytosol_0] + Phosphate [cytosol_0] + L-Glutamine [cytosol_0] + H+ [cytosol_0]
   Genes: Latilactobacillus_curvatus_ELA204023__testmultiplegenomes.RAST.CDS.176 or Latilactobacillus_curvatus_ELA204023__testmultiplegenomes.RAST.CDS.176

69. L-glutamine reversible transport via proton symport
   H+ [extracellular_0] + L-Glutamine [extracellular_0] ⇌ L-Glutamine [cytosol_0] + H+ [cytosol_0]
   Genes: unknown gene

70. Methanol diffusion
   Methanol [extracellular_0] ⇌ Methanol [cytosol_0]
   Genes: unknown gene

71. Potassium uptake, EC 1.A.1.-.-
   K+ [cytosol_0] → K+ [extracellular_0]
   Genes: Latilactobacillus_curvatus_ELA204023__testmultiplegenomes.RAST.CDS.1911

72. D-Glucose-ABC transport, EC 7.5.2.-
   H2O [cytosol_0] + ATP [cytosol_0] + D-Glucose [extracellular_0] → ADP [cytosol_0] + Phosphate [cytosol_0] + D-Glucose [cytosol_0] + H+ [cytosol_0]
   Genes: Latilactobacillus_curvatus_ELA204023__testmultiplegenomes.RAST.CDS.1630

73. Chlorideproton antiport
   H+ [cytosol_0] + 2 Cl- [extracellular_0] ⇌ H+ [extracellular_0] + 2 Cl- [cytosol_0]
   Genes: Latilactobacillus_curvatus_ELA204023__testmultiplegenomes.RAST.CDS.101 or Latilactobacillus_curvatus_ELA204023__testmultiplegenomes.RAST.CDS.102

74. L-valine transport in via proton symport
   L-Valine [extracellular_0] + H+ [extracellular_0] ⇌ H+ [cytosol_0] + L-Valine [cytosol_0]
   Genes: unknown gene

75. L-cysteine reversible transport via proton symport
   L-Cysteine [extracellular_0] + H+ [extracellular_0] ⇌ L-Cysteine [cytosol_0] + H+ [cytosol_0]
   Genes: unknown gene

76. S adenosylmethionine permease SAM3
   S-Adenosyl-L-methionine [extracellular_0] + H+ [extracellular_0] ⇌ S-Adenosyl-L-methionine [cytosol_0] + H+ [cytosol_0]
   Genes: unknown gene

77. L-asparagine transport in via proton symport
   L-Asparagine [extracellular_0] + H+ [extracellular_0] ⇌ H+ [cytosol_0] + L-Asparagine [cytosol_0]
   Genes: unknown gene

78. folate transport via proton simport
   Folate [extracellular_0] + H+ [extracellular_0] ⇌ H+ [cytosol_0] + Folate [cytosol_0]
   Genes: unknown gene

79. Pyridoxal transport
   Pyridoxal [extracellular_0] ⇌ Pyridoxal [cytosol_0]
   Genes: unknown gene

80. PHEt6, EC 2.A.3.1.-
   L-Phenylalanine [extracellular_0] + H+ [extracellular_0] ⇌ H+ [cytosol_0] + L-Phenylalanine [cytosol_0]
   Genes: unknown gene

81. Branched chain amino acid:H+ symporter (Leucine)
   H+ [extracellular_0] + L-Leucine [extracellular_0] ⇌ L-Leucine [cytosol_0] + H+ [cytosol_0]
   Genes: unknown gene

82. Cob(1)alamin transport via ABC system (periplasm), EC 3.6.3.33
   Cbl [extracellular_0] + H2O [cytosol_0] + ATP [cytosol_0] ⇌ H+ [cytosol_0] + ADP [cytosol_0] + Cbl [cytosol_0] + Phosphate [cytosol_0]
   Genes: unknown gene

83. L-proline transport in via proton symport
   H+ [extracellular_0] + L-Proline [extracellular_0] ⇌ L-Proline [cytosol_0] + H+ [cytosol_0]
   Genes: unknown gene

84. L-alanine transport in via proton symport
   H+ [extracellular_0] + L-Alanine [extracellular_0] ⇌ L-Alanine [cytosol_0] + H+ [cytosol_0]
   Genes: unknown gene

85. Pantothenate reversible transport via proton symport
   H+ [extracellular_0] + PAN [extracellular_0] ⇌ PAN [cytosol_0] + H+ [cytosol_0]
   Genes: unknown gene

86. SERt2, EC 2.A.42.-.-
   L-Serine [extracellular_0] + H+ [extracellular_0] ⇌ H+ [cytosol_0] + L-Serine [cytosol_0]
   Genes: unknown gene

87. THRt2
   L-Threonine [extracellular_0] + H+ [extracellular_0] ⇌ L-Threonine [cytosol_0] + H+ [cytosol_0]
   Genes: unknown gene

88. Heme transport via ABC system
   Heme [extracellular_0] + ATP [cytosol_0] + H2O [cytosol_0] ⇌ H+ [cytosol_0] + ADP [cytosol_0] + Phosphate [cytosol_0] + Heme [cytosol_0]
   Genes: unknown gene

89. Nicotinate transport Plasma membrane
   Niacin [extracellular_0] ⇌ Niacin [cytosol_0]
   Genes: unknown gene

90. HISt2
   H+ [extracellular_0] + L-Histidine [extracellular_0] ⇌ L-Histidine [cytosol_0] + H+ [cytosol_0]
   Genes: unknown gene

91. Branched chain amino acid:H+ symporter (Isoleucine)
   L-Isoleucine [extracellular_0] + H+ [extracellular_0] ⇌ H+ [cytosol_0] + L-Isoleucine [cytosol_0]
   Genes: unknown gene

92. L-tryptophan transport in via proton symport, EC 2.A.3.1.-
   H+ [extracellular_0] + L-Tryptophan [extracellular_0] ⇌ L-Tryptophan [cytosol_0] + H+ [cytosol_0]
   Genes: unknown gene

93. TYRt6, EC 2.A.3.1.-
   H+ [extracellular_0] + L-Tyrosine [extracellular_0] ⇌ L-Tyrosine [cytosol_0] + H+ [cytosol_0]
   Genes: unknown gene

94. glycine transport in/out via proton symport, EC 2.A.3.1.-
   Glycine [extracellular_0] + H+ [extracellular_0] ⇌ H+ [cytosol_0] + Glycine [cytosol_0]
   Genes: unknown gene

95. M-diaminopimelic acid ABC transport (periplasm), EC 7.4.2.-
   ATP [cytosol_0] + meso-2,6-Diaminopimelate [extracellular_0] + H2O [cytosol_0] → H+ [cytosol_0] + ADP [cytosol_0] + Phosphate [cytosol_0] + meso-2,6-Diaminopimelate [cytosol_0]
   Genes: unknown gene

96. ADNt2r
   Adenosine [extracellular_0] + H+ [extracellular_0] → H+ [cytosol_0] + Adenosine [cytosol_0]
   Genes: unknown gene

97. Transport of arabinose low affinity extracellular
   D-Arabinose [extracellular_0] → D-Arabinose [cytosol_0]
   Genes: unknown gene

98. chorismate transport in/out via proton symport
   H+ [extracellular_0] + Chorismate [extracellular_0] → Chorismate [cytosol_0] + H+ [cytosol_0]
   Genes: unknown gene

99. sulfate transport in via proton symport, EC 2.A.53.-.-
   H+ [extracellular_0] + Sulfate [extracellular_0] → Sulfate [cytosol_0] + H+ [cytosol_0]
   Genes: unknown gene

100. NADH dehydrogenase (demethylmenaquinone-8 & 2.8 protons), EC 1.6.5.3
   2.8 H+ [extracellular_0] + NAD [cytosol_0] + 2-Demethylmenaquinol 8 [cytosol_0] → NADH [cytosol_0] + 3.8 H+ [cytosol_0] + 2-Demethylmenaquinone 8 [cytosol_0]
   Genes: unknown gene

101. calcium transport in/out via proton antiporter, EC 2.A.19.-.-
   Ca2+ [extracellular_0] + H+ [cytosol_0] → H+ [extracellular_0] + Ca2+ [cytosol_0]
   Genes: unknown gene

102. Transport of pimelic acid extracellular
   Pimelate [extracellular_0] → Pimelate [cytosol_0]
   Genes: unknown gene

103. 1,2 diacylglycerol transport via flipping (periplasm to cytoplasm, n-C18:0)
   1,2-Diacyl-sn-glycerol dioctadecanoyl [extracellular_0] → 1,2-Diacyl-sn-glycerol dioctadecanoyl [cytosol_0]
   Genes: unknown gene

104. Fatty acid (dodecanoate) transport via facilitated irreversible diffusion (extracellular to periplasm)
   ddca [extracellular_0] → ddca [cytosol_0]
   Genes: unknown gene

105. GABA specific permease
   H+ [extracellular_0] + 5-Aminolevulinate [extracellular_0] → 5-Aminolevulinate [cytosol_0] + H+ [cytosol_0]
   Genes: unknown gene

106. S-Adenosyl-L-homocysteine transporter
   S-Ribosylhomocysteine [cytosol_0] → S-Ribosylhomocysteine [extracellular_0]
   Genes: unknown gene

107. 4-Hydroxybenzoate transport via proton symport
   4-Hydroxybenzoate [extracellular_0] + H+ [extracellular_0] → 4-Hydroxybenzoate [cytosol_0] + H+ [cytosol_0]
   Genes: unknown gene

108. Tetradecanoate transport via proton symport
   Myristic acid [extracellular_0] + H+ [extracellular_0] → Myristic acid [cytosol_0] + H+ [cytosol_0]
   Genes: unknown gene

109. Copper transporting ATPase, EC 3.6.3.-, 3.6.3.4, 3.A.3.-.-
   H2O [cytosol_0] + ATP [cytosol_0] + Cu2+ [cytosol_0] → ADP [cytosol_0] + Phosphate [cytosol_0] + Cu2+ [extracellular_0] + H+ [cytosol_0]
   Genes: Latilactobacillus_curvatus_ELA204023__testmultiplegenomes.RAST.CDS.256 or Latilactobacillus_curvatus_ELA204023__testmultiplegenomes.RAST.CDS.146

110. Copper transport via ABC system
   H2O [cytosol_0] + ATP [cytosol_0] + Cu2+ [extracellular_0] → ADP [cytosol_0] + Phosphate [cytosol_0] + Cu2+ [cytosol_0] + H+ [cytosol_0]
   Genes: Latilactobacillus_curvatus_ELA204023__testmultiplegenomes.RAST.CDS.256 or Latilactobacillus_curvatus_ELA204023__testmultiplegenomes.RAST.CDS.146

111. cytochrome-c reductase (menaquinol: 2 protons)
   Menaquinol 8 [cytosol_0] + 2 Cytochrome-C-ox [cytosol_0] → Menaquinone 8 [cytosol_0] + 2 H+ [extracellular_0] + 2 Cytochrome-C-red [cytosol_0]
   Genes: unknown gene

112. cytochrome-c oxidase (2 protons translocated)
   0.5 O2 [cytosol_0] + Cytochrome-C-red [cytosol_0] + 6 H+ [cytosol_0] → 4 H+ [extracellular_0] + H2O [cytosol_0] + Cytochrome-C-ox [cytosol_0]
   Genes: unknown gene

113. spermidine transport via ABC system, EC 3.6.3.31
   H2O [cytosol_0] + ATP [cytosol_0] + Spermidine [extracellular_0] → ADP [cytosol_0] + Phosphate [cytosol_0] + H+ [cytosol_0] + Spermidine [cytosol_0]
   Genes: Latilactobacillus_curvatus_ELA204023__testmultiplegenomes.RAST.CDS.52 or Latilactobacillus_curvatus_ELA204023__testmultiplegenomes.RAST.CDS.51 or Latilactobacillus_curvatus_ELA204023__testmultiplegenomes.RAST.CDS.54 or Latilactobacillus_curvatus_ELA204023__testmultiplegenomes.RAST.CDS.53

114. spermidine transport in via proton antiport
   H+ [extracellular_0] + Spermidine [cytosol_0] ⇌ Spermidine [extracellular_0] + H+ [cytosol_0]
   Genes: unknown gene

115. Mg2 plus importing ATPase, EC 3.6.3.2, 7.2.2.m
   H2O [cytosol_0] + ATP [cytosol_0] + Mg [extracellular_0] → ADP [cytosol_0] + Phosphate [cytosol_0] + H+ [cytosol_0] + Mg [cytosol_0]
   Genes: unknown gene

116. magnesium transport in/out via permease (no H+), EC 1.A.35.-.-
   Mg [cytosol_0] ⇌ Mg [extracellular_0]
   Genes: Latilactobacillus_curvatus_ELA204023__testmultiplegenomes.RAST.CDS.951 or Latilactobacillus_curvatus_ELA204023__testmultiplegenomes.RAST.CDS.1893 or Latilactobacillus_curvatus_ELA204023__testmultiplegenomes.RAST.CDS.312

117. L-lysine transport in via proton symport (periplasm)
   L-Lysine [extracellular_0] + H+ [extracellular_0] ⇌ L-Lysine [cytosol_0] + H+ [cytosol_0]
   Genes: Latilactobacillus_curvatus_ELA204023__testmultiplegenomes.RAST.CDS.874

118. L lysine transport out via proton antiport reversible
   H+ [extracellular_0] + L-Lysine [cytosol_0] → H+ [cytosol_0] + L-Lysine [extracellular_0]
   Genes: unknown gene

Genes: Latilactobacillus_curvatus_ELA204023__testmultiplegenomes.RAST.CDS.339, Latilactobacillus_curvatus_ELA204023__testmultiplegenomes.RAST.CDS.799, Latilactobacillus_curvatus_ELA204023__testmultiplegenomes.RAST.CDS.340, Latilactobacillus_curvatus_ELA204023__testmultiplegenomes.RAST.CDS.343, Latilactobacillus_curvatus_ELA204023__testmultiplegenomes.RAST.CDS.342, Latilactobacillus_curvatus_ELA204023__testmultiplegenomes.RAST.CDS.744, Latilactobacillus_curvatus_ELA204023__testmultiplegenomes.RAST.CDS.503, Latilactobacillus_curvatus_ELA204023__testmultiplegenomes.RAST.CDS.298, Latilactobacillus_curvatus_ELA204023__testmultiplegenomes.RAST.CDS.341, Latilactobacillus_curvatus_ELA204023__testmultiplegenomes.RAST.CDS.256, Latilactobacillus_curvatus_ELA204023__testmultiplegenomes.RAST.CDS.146, Latilactobacillus_curvatus_ELA204023__testmultiplegenomes.RAST.CDS.148, Latilactobacillus_curvatus_ELA204023__testmultiplegenomes.RAST.CDS.149, Latilactobacillus_curvatus_ELA204023__testmultiplegenomes.RAST.CDS.1616, Latilactobacillus_curvatus_ELA204023__testmultiplegenomes.RAST.CDS.1329, Latilactobacillus_curvatus_ELA204023__testmultiplegenomes.RAST.CDS.46, Latilactobacillus_curvatus_ELA204023__testmultiplegenomes.RAST.CDS.738, Latilactobacillus_curvatus_ELA204023__testmultiplegenomes.RAST.CDS.957, Latilactobacillus_curvatus_ELA204023__testmultiplegenomes.RAST.CDS.956, Latilactobacillus_curvatus_ELA204023__testmultiplegenomes.RAST.CDS.958, Latilactobacillus_curvatus_ELA204023__testmultiplegenomes.RAST.CDS.168, Latilactobacillus_curvatus_ELA204023__testmultiplegenomes.RAST.CDS.538, Latilactobacillus_curvatus_ELA204023__testmultiplegenomes.RAST.CDS.539, Latilactobacillus_curvatus_ELA204023__testmultiplegenomes.RAST.CDS.37, Latilactobacillus_curvatus_ELA204023__testmultiplegenomes.RAST.CDS.1709, Latilactobacillus_curvatus_ELA204023__testmultiplegenomes.RAST.CDS.410, Latilactobacillus_curvatus_ELA204023__testmultiplegenomes.RAST.CDS.1713, Latilactobacillus_curvatus_ELA204023__testmultiplegenomes.RAST.CDS.1801, Latilactobacillus_curvatus_ELA204023__testmultiplegenomes.RAST.CDS.489, Latilactobacillus_curvatus_ELA204023__testmultiplegenomes.RAST.CDS.1819, Latilactobacillus_curvatus_ELA204023__testmultiplegenomes.RAST.CDS.537, Latilactobacillus_curvatus_ELA204023__testmultiplegenomes.RAST.CDS.955, Latilactobacillus_curvatus_ELA204023__testmultiplegenomes.RAST.CDS.1083, Latilactobacillus_curvatus_ELA204023__testmultiplegenomes.RAST.CDS.1081, Latilactobacillus_curvatus_ELA204023__testmultiplegenomes.RAST.CDS.1082, Latilactobacillus_curvatus_ELA204023__testmultiplegenomes.RAST.CDS.31, Latilactobacillus_curvatus_ELA204023__testmultiplegenomes.RAST.CDS.52, Latilactobacillus_curvatus_ELA204023__testmultiplegenomes.RAST.CDS.51, Latilactobacillus_curvatus_ELA204023__testmultiplegenomes.RAST.CDS.54, Latilactobacillus_curvatus_ELA204023__testmultiplegenomes.RAST.CDS.53, Latilactobacillus_curvatus_ELA204023__testmultiplegenomes.RAST.CDS.1104, Latilactobacillus_curvatus_ELA204023__testmultiplegenomes.RAST.CDS.1638, Latilactobacillus_curvatus_ELA204023__testmultiplegenomes.RAST.CDS.1363, Latilactobacillus_curvatus_ELA204023__testmultiplegenomes.RAST.CDS.418, Latilactobacillus_curvatus_ELA204023__testmultiplegenomes.RAST.CDS.1042, Latilactobacillus_curvatus_ELA204023__testmultiplegenomes.RAST.CDS.419, Latilactobacillus_curvatus_ELA204023__testmultiplegenomes.RAST.CDS.417, Latilactobacillus_curvatus_ELA204023__testmultiplegenomes.RAST.CDS.1041, Latilactobacillus_curvatus_ELA204023__testmultiplegenomes.RAST.CDS.1674, Latilactobacillus_curvatus_ELA204023__testmultiplegenomes.RAST.CDS.1673, Latilactobacillus_curvatus_ELA204023__testmultiplegenomes.RAST.CDS.978, Latilactobacillus_curvatus_ELA204023__testmultiplegenomes.RAST.CDS.413, Latilactobacillus_curvatus_ELA204023__testmultiplegenomes.RAST.CDS.1348, Latilactobacillus_curvatus_ELA204023__testmultiplegenomes.RAST.CDS.206, Latilactobacillus_curvatus_ELA204023__testmultiplegenomes.RAST.CDS.1630, Latilactobacillus_curvatus_ELA204023__testmultiplegenomes.RAST.CDS.1823, Latilactobacillus_curvatus_ELA204023__testmultiplegenomes.RAST.CDS.1822, Latilactobacillus_curvatus_ELA204023__testmultiplegenomes.RAST.CDS.1824, Latilactobacillus_curvatus_ELA204023__testmultiplegenomes.RAST.CDS.1641, Latilactobacillus_curvatus_ELA204023__testmultiplegenomes.RAST.CDS.1184, Latilactobacillus_curvatus_ELA204023__testmultiplegenomes.RAST.CDS.706, Latilactobacillus_curvatus_ELA204023__testmultiplegenomes.RAST.CDS.1181, Latilactobacillus_curvatus_ELA204023__testmultiplegenomes.RAST.CDS.1639, Latilactobacillus_curvatus_ELA204023__testmultiplegenomes.RAST.CDS.1186, Latilactobacillus_curvatus_ELA204023__testmultiplegenomes.RAST.CDS.1640, Latilactobacillus_curvatus_ELA204023__testmultiplegenomes.RAST.CDS.1185, Latilactobacillus_curvatus_ELA204023__testmultiplegenomes.RAST.CDS.874, Latilactobacillus_curvatus_ELA204023__testmultiplegenomes.RAST.CDS.411, Latilactobacillus_curvatus_ELA204023__testmultiplegenomes.RAST.CDS.1115, Latilactobacillus_curvatus_ELA204023__testmultiplegenomes.RAST.CDS.951, Latilactobacillus_curvatus_ELA204023__testmultiplegenomes.RAST.CDS.1893, Latilactobacillus_curvatus_ELA204023__testmultiplegenomes.RAST.CDS.312, Latilactobacillus_curvatus_ELA204023__testmultiplegenomes.RAST.CDS.1360, Latilactobacillus_curvatus_ELA204023__testmultiplegenomes.RAST.CDS.1137, Latilactobacillus_curvatus_ELA204023__testmultiplegenomes.RAST.CDS.1136, Latilactobacillus_curvatus_ELA204023__testmultiplegenomes.RAST.CDS.551, Latilactobacillus_curvatus_ELA204023__testmultiplegenomes.RAST.CDS.1178, Latilactobacillus_curvatus_ELA204023__testmultiplegenomes.RAST.CDS.1180, Latilactobacillus_curvatus_ELA204023__testmultiplegenomes.RAST.CDS.1179, Latilactobacillus_curvatus_ELA204023__testmultiplegenomes.RAST.CDS.276, Latilactobacillus_curvatus_ELA204023__testmultiplegenomes.RAST.CDS.176, Latilactobacillus_curvatus_ELA204023__testmultiplegenomes.RAST.CDS.1911, Latilactobacillus_curvatus_ELA204023__testmultiplegenomes.RAST.CDS.437, Latilactobacillus_curvatus_ELA204023__testmultiplegenomes.RAST.CDS.141, Latilactobacillus_curvatus_ELA204023__testmultiplegenomes.RAST.CDS.753, Latilactobacillus_curvatus_ELA204023__testmultiplegenomes.RAST.CDS.142, Latilactobacillus_curvatus_ELA204023__testmultiplegenomes.RAST.CDS.1689, Latilactobacillus_curvatus_ELA204023__testmultiplegenomes.RAST.CDS.424, Latilactobacillus_curvatus_ELA204023__testmultiplegenomes.RAST.CDS.1688, Latilactobacillus_curvatus_ELA204023__testmultiplegenomes.RAST.CDS.143, Latilactobacillus_curvatus_ELA204023__testmultiplegenomes.RAST.CDS.367, Latilactobacillus_curvatus_ELA204023__testmultiplegenomes.RAST.CDS.368, Latilactobacillus_curvatus_ELA204023__testmultiplegenomes.RAST.CDS.1237, Latilactobacillus_curvatus_ELA204023__testmultiplegenomes.RAST.CDS.1158, Latilactobacillus_curvatus_ELA204023__testmultiplegenomes.RAST.CDS.101, Latilactobacillus_curvatus_ELA204023__testmultiplegenomes.RAST.CDS.102